Inorganic Sulfur Assimilation in Shigella flexneri 2a str. 2457T
Subsystem of Shigella_flexneri_2a_str._2457T_SEED_model (yw595/SEED), a genome-scale metabolic model of Shigella flexneri 2a str. 2457T. It holds 6 reactions and 8 genes.

1. ATP:sulfate adenylyltransferase (rxn00379), EC 2.7.7.4
   ATP + Sulfate + H+ <-> PPi + APS  (cytosol)
   Genes: peg.2537 and peg.2538

2. ATP:adenylylsulfate 3'-phosphotransferase (rxn00361), EC 2.7.1.25
   ATP + APS <-> ADP + 3-phosphoadenylylsulfate  (cytosol)
   Genes: peg.2536

3. adenosine 3',5'-bisphosphate,sulfite:oxidized-thioredoxin oxidoreductase (rxn05239), EC 1.8.4.8
   3-phosphoadenylylsulfate + trdrd -> Adenosine 3-5-bisphosphate + Sulfite + trdox  (cytosol)
   Genes: peg.2540

4. Adenosine 3',5'-bisphosphate 3'(2')-phosphohydrolase (rxn00137), EC 3.1.3.7
   H2O + Adenosine 3-5-bisphosphate -> Phosphate + AMP + H+  (cytosol)
   Genes: peg.3922

5. hydrogen-sulfide:NADP+ oxidoreductase (rxn00623), EC 1.8.2.2
   3 NADPH + 4 H+ + Sulfite -> 3 H2O + 3 NADP + H2S  (cytosol)
   Genes: peg.2541 and peg.2542

6. Ferredoxin:NADP+ oxidoreductase (rxn05937), EC 1.18.1.2
   NADP + H+ + Reducedferredoxin <-> NADPH + Oxidizedferredoxin  (cytosol)
   Genes: peg.3212

Genes: peg.2540, peg.2537, peg.2538, peg.3212, peg.3922, peg.2536, peg.2541, peg.2542